One subsystem of 1496.5105.PATRIC.KEGGprot.bhi (csbl/cdifficile_diet_interactions), a genome-scale metabolic model of an organism or community that the file does not name: 3 reactions and 6 genes.
The model file names no subsystems; reactions are grouped by the subsystem or pathway that their identifiers have in BiGG, VMH, KEGG or MetaCyc, so a group may be only a fragment of its pathway.
Gene identifiers with a prefix, such as pnp:IJ22_48610, appear to be sequence matches in KEGG and can belong to other species.

- 2-Hydroxy-6-oxoocta-2,4,7-trienoate + H2O => Acrylate + Oxopent-4-enoate + H+ in the cytosol. 2-Hydroxy-6-oxoocta-2,4,7-trienoate formylhydrolase (EC 3.7.1.9), encoded by pnp:IJ22_48610.
- PACT + NH3 => Benzyl cyanide + 2 H2O + H+ in the cytosol. NIT2 (NITRILASE 2) (EC 3.5.5.1), encoded by cdf:CD630_28420 or lrs:PX52LOC_04805.
- Acrylamide + H2O => NH3 + Acrylate in the cytosol. Acrylamidase (EC 3.5.1.4), encoded by vei:Veis_0353 or fbt:D770_25305 or lagg:B0E33_10030.

Subsystem: Styrene degradation